Pathway: Biosynthesis of secondary metabolites - Psychrobacter alimentarius (part 2 of 2)
KEGG pathway pali01110
Organism: Psychrobacter alimentarius (Prokaryotes > Bacteria > other Gammaproteobacteria > Psychrobacter)
Genes are placed on KEGG's reference pathway by orthology. The organism may not use every step.

[Further reactions]
trans,trans-Farnesyl diphosphate <=> di-trans,poly-cis-Undecaprenyl diphosphate. trans,trans-Farnesyl diphosphate + 8 Isopentenyl diphosphate <=> di-trans,poly-cis-Undecaprenyl diphosphate + 8 Diphosphate (R06447, EC 2.5.1.31). Catalysed by undecaprenyl diphosphate synthase: A3K91_0798.
trans,trans-Farnesyl diphosphate <=> all-trans-Octaprenyl diphosphate. trans,trans-Farnesyl diphosphate + 5 Isopentenyl diphosphate <=> all-trans-Octaprenyl diphosphate + 5 Diphosphate (R09248, EC 2.5.1.90). Catalysed by octaprenyl-diphosphate synthase: A3K91_1950.
Acyl-carrier protein + Malonyl-CoA <=> Malonyl-[acyl-carrier protein]. Malonyl-CoA + Acyl-carrier protein <=> CoA + Malonyl-[acyl-carrier protein] (R01626, EC 2.3.1.39). Catalysed by [acyl-carrier-protein] S-malonyltransferase: A3K91_0598, A3K91_1686.
Acetyl-CoA <=> Malonyl-CoA. ATP + Acetyl-CoA + HCO3- <=> ADP + Orthophosphate + Malonyl-CoA (R00742, EC 6.4.1.2). Catalysed by acetyl-CoA carboxylase, biotin carboxylase subunit: A3K91_1127, A3K91_1263; acetyl-CoA carboxylase carboxyl transferase subunit alpha: A3K91_0206; acetyl-CoA carboxylase carboxyl transferase subunit beta: A3K91_0552; acetyl-CoA carboxylase biotin carboxyl carrier protein: A3K91_1128, A3K91_1262, A3K91_1268.
Acetaldehyde <=> Acetate. Acetaldehyde + NAD+ + H2O <=> Acetate + NADH + H+ (R00710, EC 1.2.1.3). Catalysed by aldehyde dehydrogenase (NAD+): A3K91_1537, A3K91_2008, A3K91_2018.
Acetate <=> Acetyl-CoA. ATP + Acetate + CoA <=> AMP + Diphosphate + Acetyl-CoA (R00235, EC 6.2.1.1). Catalysed by acetyl-CoA synthetase: A3K91_0236, A3K91_1731.
Propanoyl-CoA + Acetyl-CoA <=> 2-Methylacetoacetyl-CoA. Propanoyl-CoA + Acetyl-CoA <=> CoA + 2-Methylacetoacetyl-CoA (R00927, EC 2.3.1.16). Catalysed by acetyl-CoA acyltransferase: A3K91_2471.
Acetaldehyde <=> Acetate. Acetaldehyde + NADP+ + H2O <=> Acetate + NADPH + H+ (R00711, EC 1.2.1.-). Catalysed by aldehyde dehydrogenase: A3K91_2056.
Malonyl-CoA <=> Dodecanoyl-[acyl-carrier protein]. Malonyl-CoA + Acetyl-CoA <=> Dodecanoyl-[acyl-carrier protein] (R11671). Catalysed by 3-oxoacyl-[acyl-carrier protein] reductase: A3K91_0599, A3K91_1028; enoyl-[acyl-carrier protein] reductase I: A3K91_1424; [acyl-carrier-protein] S-malonyltransferase: A3K91_0598, A3K91_1686.
L-Aspartate <=> Oxaloacetate. L-Aspartate + 2-Oxoglutarate <=> Oxaloacetate + L-Glutamate (R00355, EC 2.6.1.1). Catalysed by aspartate aminotransferase: A3K91_1890; aspartate aminotransferase: A3K91_0630.
Pyruvate <=> Phosphoenolpyruvate. ATP + Pyruvate + H2O <=> AMP + Phosphoenolpyruvate + Orthophosphate (R00199, EC 2.7.9.2). Catalysed by pyruvate, water dikinase: A3K91_0990.
Pyruvate <=> Acetyl-CoA. Pyruvate + CoA + NAD+ <=> Acetyl-CoA + CO2 + NADH + H+ (R00209, EC 1.2.1.104). Catalysed by pyruvate dehydrogenase E1 component: A3K91_1008; dihydrolipoyl dehydrogenase: A3K91_0133, A3K91_1848; pyruvate dehydrogenase E2 component (dihydrolipoyllysine-residue acetyltransferase): A3K91_1009.
Sinapyl alcohol <=> Syringyl lignin (R03919, EC 1.11.1.21). Catalysed by catalase-peroxidase: A3K91_1119.
L-Tyrosine <=> 3-(4-Hydroxyphenyl)pyruvate. L-Tyrosine + 2-Oxoglutarate <=> 3-(4-Hydroxyphenyl)pyruvate + L-Glutamate (R00734, EC 2.6.1.1, 2.6.1.57, 2.6.1.9). Catalysed by aspartate aminotransferase: A3K91_1890; aspartate aminotransferase: A3K91_0630; histidinol-phosphate aminotransferase: A3K91_1176, A3K91_2440; aromatic-amino-acid transaminase: A3K91_1203.
Coniferyl alcohol <=> Guaiacyl lignin (R02596, EC 1.11.1.21). Catalysed by catalase-peroxidase: A3K91_1119.
4-Coumaryl alcohol <=> p-Hydroxyphenyl lignin (R04007, EC 1.11.1.21). Catalysed by catalase-peroxidase: A3K91_1119.
Dimethylallyl diphosphate <=> tRNA containing 6-isopentenyladenosine. Dimethylallyl diphosphate + tRNA adenine <=> Diphosphate + tRNA containing 6-isopentenyladenosine (R01122, EC 2.5.1.75). Catalysed by tRNA dimethylallyltransferase: A3K91_1504.
Dimethylallyl diphosphate <=> 1-Hydroxy-2-methyl-2-butenyl 4-diphosphate. Dimethylallyl diphosphate + 2 Oxidized ferredoxin + H2O <=> 1-Hydroxy-2-methyl-2-butenyl 4-diphosphate + 2 Reduced ferredoxin + 2 H+ (R08210, EC 1.17.7.4). Catalysed by 4-hydroxy-3-methylbut-2-en-1-yl diphosphate reductase: A3K91_2226.
Menaquinone <=> Menaquinol. Menaquinone + H+ + NADH <=> Menaquinol + NAD+ (R02964, EC 1.6.5.2). Catalysed by NAD(P)H dehydrogenase (quinone): A3K91_0623, A3K91_1095.
Phylloquinol <=> Phylloquinone. Phylloquinone + NADH + H+ <=> Phylloquinol + NAD+ (R03816, EC 1.6.5.2). Catalysed by NAD(P)H dehydrogenase (quinone): A3K91_0623, A3K91_1095.
Diacetyl <=> (S)-Acetoin. Diacetyl + NADH + H+ <=> (S)-Acetoin + NAD+ (R09078, EC 1.1.1.304). Catalysed by meso-butanediol dehydrogenase / (S,S)-butanediol dehydrogenase / diacetyl reductase: A3K91_2664.
L-Valine <=> 3-Methyl-2-oxobutanoic acid. L-Valine + Pyruvate <=> 3-Methyl-2-oxobutanoic acid + L-Alanine (R01215, EC 2.6.1.66). Catalysed by valine--pyruvate aminotransferase: A3K91_2697; alanine-synthesizing transaminase: A3K91_1896.
2-Oxoglutarate <=> Succinyl-CoA. 2-Oxoglutarate + CoA + NAD+ <=> Succinyl-CoA + CO2 + NADH + H+ (R08549, EC 1.2.1.105). Catalysed by 2-oxoglutarate dehydrogenase E1 component: A3K91_0131; dihydrolipoyl dehydrogenase: A3K91_0133, A3K91_1848; 2-oxoglutarate dehydrogenase E2 component (dihydrolipoamide succinyltransferase): A3K91_0132.
L-Glutamate <=> 2-Oxoglutarate. 2 L-Glutamate + NADP+ <=> L-Glutamine + 2-Oxoglutarate + NADPH + H+ (R00114, EC 1.4.1.13). Catalysed by glutamate synthase (NADPH) large chain: A3K91_2414; glutamate synthase (NADPH) small chain: A3K91_2413.
L-Glutamate <=> L-Glutamyl 5-phosphate. ATP + L-Glutamate <=> ADP + L-Glutamyl 5-phosphate (R00239, EC 2.7.2.11). Catalysed by glutamate 5-kinase: A3K91_0831.
L-Glutamate <=> N-Acetyl-L-glutamate. Acetyl-CoA + L-Glutamate <=> CoA + N-Acetyl-L-glutamate (R00259, EC 2.3.1.1). Catalysed by glutamate N-acetyltransferase / amino-acid N-acetyltransferase: A3K91_1164; amino-acid N-acetyltransferase: A3K91_2660.
N-Acetyl-L-glutamate <=> N-Acetyl-L-glutamate 5-phosphate. ATP + N-Acetyl-L-glutamate <=> ADP + N-Acetyl-L-glutamate 5-phosphate (R02649, EC 2.7.2.8). Catalysed by acetylglutamate kinase: A3K91_0670.
L-Glutamate + L-Aspartate 4-semialdehyde <=> 2-Oxoglutarate + L-2,4-Diaminobutanoate (R06977, EC 2.6.1.76). Catalysed by diaminobutyrate-2-oxoglutarate transaminase: A3K91_1220.
Links L-2,4-Diaminobutanoate and 1,3-Diaminopropane. L-2,4-Diaminobutanoate <=> 1,3-Diaminopropane + CO2 (R07650, EC 4.1.1.86). Catalysed by L-2,4-diaminobutyrate decarboxylase: A3K91_1221.
Uroporphyrinogen I <=> Coproporphyrinogen I. Uroporphyrinogen I <=> Coproporphyrinogen I + 4 CO2 (R04972, EC 4.1.1.37). Catalysed by uroporphyrinogen decarboxylase: A3K91_0832.
Heme <=> Heme O. Heme + H2O + trans,trans-Farnesyl diphosphate <=> Heme O + Diphosphate (R07411, EC 2.5.1.141). Catalysed by heme o synthase: A3K91_0647.
3-Phospho-D-glycerate <=> 3-Phospho-D-glyceroyl phosphate. ATP + 3-Phospho-D-glycerate <=> ADP + 3-Phospho-D-glyceroyl phosphate (R01512, EC 2.7.2.3). Catalysed by phosphoglycerate kinase: A3K91_1909.
3-Phospho-D-glycerate <=> 3-Phosphonooxypyruvate. 3-Phospho-D-glycerate + NAD+ <=> 3-Phosphonooxypyruvate + NADH + H+ (R01513, EC 1.1.1.95). Catalysed by D-3-phosphoglycerate dehydrogenase / 2-oxoglutarate reductase: A3K91_0467.
L-Serine <=> Pyruvate. L-Serine <=> Pyruvate + Ammonia (R00220, EC 4.3.1.17, 4.3.1.19). Catalysed by L-serine dehydratase: A3K91_1166; threonine dehydratase: A3K91_1475.
L-Serine <=> O-Phospho-L-serine. O-Phospho-L-serine + H2O <=> L-Serine + Orthophosphate (R00582, EC 3.1.3.3). Catalysed by phosphoserine phosphatase: A3K91_2392.
O-Phospho-L-serine <=> 3-Phosphonooxypyruvate. O-Phospho-L-serine + 2-Oxoglutarate <=> 3-Phosphonooxypyruvate + L-Glutamate (R04173, EC 2.6.1.52). Catalysed by phosphoserine aminotransferase: A3K91_1432.
L-Cystathionine <=> L-Homocysteine. L-Cystathionine + H2O <=> L-Homocysteine + Ammonia + Pyruvate (R01286, EC 4.4.1.13). Catalysed by cysteine-S-conjugate beta-lyase: A3K91_0012.
L-Homocysteine <=> L-Methionine. 5-Methyltetrahydrofolate + L-Homocysteine <=> Tetrahydrofolate + L-Methionine (R00946, EC 2.1.1.13). Catalysed by 5-methyltetrahydrofolate--homocysteine methyltransferase: A3K91_0515.
2-(2'-Methylthio)ethylmalic acid <=> 3-(2'-Methylthio)ethylmalic acid (R08620, EC 4.2.1.170). Catalysed by 3-isopropylmalate/(R)-2-methylmalate dehydratase large subunit: A3K91_0931.
2-Oxo-5-methylthiopentanoic acid <=> Homomethionine. 2-Oxo-5-methylthiopentanoic acid + L-Amino acid <=> Homomethionine + 2-Oxo acid (R08622, EC 2.6.1.-). Catalysed by branched-chain amino acid aminotransferase: A3K91_1140.
L-Homocysteine <=> L-Methionine. 5-Methyltetrahydropteroyltri-L-glutamate + L-Homocysteine <=> Tetrahydropteroyltri-L-glutamate + L-Methionine (R04405, EC 2.1.1.14). Catalysed by 5-methyltetrahydropteroyltriglutamate--homocysteine methyltransferase: A3K91_2646.
D-Glycerate <=> 2-Phospho-D-glycerate. D-Glycerate + ATP <=> 2-Phospho-D-glycerate + ADP (R08572, EC 2.7.1.165). Catalysed by glycerate 2-kinase: A3K91_0980.
2-Phospho-D-glycerate <=> Phosphoenolpyruvate. 2-Phospho-D-glycerate <=> Phosphoenolpyruvate + H2O (R00658, EC 4.2.1.11). Catalysed by enolase 1/2/3: A3K91_2090.
2-Phospho-D-glycerate <=> 3-Phospho-D-glycerate (R01518, EC 5.4.2.12). Catalysed by 2,3-bisphosphoglycerate-independent phosphoglycerate mutase: A3K91_1917.
Ammonia <=> L-Glutamine. L-Glutamine + H2O <=> L-Glutamate + Ammonia (R00256, EC 3.5.1.2, 6.3.5.5). Catalysed by glutaminase: A3K91_1853; carbamoyl-phosphate synthase large subunit: A3K91_1740; carbamoyl-phosphate synthase small subunit: A3K91_1739.
L-Proline <=> (S)-1-Pyrroline-5-carboxylate. L-Proline + NAD+ <=> (S)-1-Pyrroline-5-carboxylate + NADH + H+ (R01248, EC 1.5.1.2). Catalysed by pyrroline-5-carboxylate reductase: A3K91_0208.
L-Proline <=> (S)-1-Pyrroline-5-carboxylate. L-Proline + NADP+ <=> (S)-1-Pyrroline-5-carboxylate + NADPH + H+ (R01251, EC 1.5.1.2). Catalysed by pyrroline-5-carboxylate reductase: A3K91_0208.
L-Proline <=> (S)-1-Pyrroline-5-carboxylate. L-Proline + Quinone <=> (S)-1-Pyrroline-5-carboxylate + Hydroquinone (R01253, EC 1.5.5.2). Catalysed by RHH-type transcriptional regulator, proline utilization regulon repressor / proline dehydrogenase / delta 1-pyrroline-5-carboxylate dehydrogenase: A3K91_1102.
ATP + Glycerol <=> ADP + sn-Glycerol 3-phosphate (R00847, EC 2.7.1.30). Catalysed by glycerol kinase: A3K91_0999.
Links D-Glyceraldehyde and D-Glycerate. D-Glyceraldehyde + NAD+ + H2O <=> D-Glycerate + NADH + H+ (R01752, EC 1.2.1.3). Catalysed by aldehyde dehydrogenase (NAD+): A3K91_1537, A3K91_2008, A3K91_2018.
Links Triacylglycerol and 1,2-Diacyl-sn-glycerol. Triacylglycerol + H2O <=> 1,2-Diacyl-sn-glycerol + Fatty acid (R02250, EC 3.1.1.3). Catalysed by triacylglycerol lipase: A3K91_0504.
CDP-diacylglycerol <=> Phosphatidylserine. CDP-diacylglycerol + L-Serine <=> CMP + Phosphatidylserine (R01800, EC 2.7.8.8). Catalysed by CDP-diacylglycerol---serine O-phosphatidyltransferase: A3K91_0642.
Phosphatidylserine <=> Phosphatidylethanolamine. Phosphatidylserine <=> Phosphatidylethanolamine + CO2 (R02055, EC 4.1.1.65). Catalysed by phosphatidylserine decarboxylase: A3K91_2467.
Phosphatidate <=> CDP-diacylglycerol. CTP + Phosphatidate <=> Diphosphate + CDP-diacylglycerol (R01799, EC 2.7.7.41). Catalysed by phosphatidate cytidylyltransferase: A3K91_0702, A3K91_0799.
1,2-Diacyl-sn-glycerol <=> Phosphatidate. ATP + 1,2-Diacyl-sn-glycerol <=> ADP + Phosphatidate (R02240, EC 2.7.1.107). Catalysed by diacylglycerol kinase (ATP): A3K91_0768.
Links Triacylglycerol and 1,2-Diacyl-sn-glycerol. Triacylglycerol + CoA <=> 1,2-Diacyl-sn-glycerol + Acyl-CoA (R02251, EC 2.3.1.20). Catalysed by wax synthase / diacylglycerol O-acyltransferase: A3K91_0285.
Phosphatidylcholine <=> (9Z,12Z,15Z)-Octadecatrienoic acid. Phosphatidylcholine + H2O <=> 1-Acyl-sn-glycero-3-phosphocholine + (9Z,12Z,15Z)-Octadecatrienoic acid (R07859, EC 3.1.1.4). Catalysed by phospholipase A1/A2: A3K91_0298.
Phosphatidylcholine <=> (9Z,12Z,15Z)-Octadecatrienoic acid. Phosphatidylcholine + H2O <=> 2-Acyl-sn-glycero-3-phosphocholine + (9Z,12Z,15Z)-Octadecatrienoic acid (R07860, EC 3.1.1.32). Catalysed by phospholipase A1/A2: A3K91_0298.
ADP <=> ATP. ATP + NDP <=> ADP + Nucleoside triphosphate (R00331, EC 2.7.4.6). Catalysed by nucleoside-diphosphate kinase: A3K91_0739.
L-Glutamate 5-semialdehyde <=> L-Glutamyl 5-phosphate. L-Glutamate 5-semialdehyde + Orthophosphate + NADP+ <=> L-Glutamyl 5-phosphate + NADPH + H+ (R03313, EC 1.2.1.41). Catalysed by glutamate-5-semialdehyde dehydrogenase: A3K91_0370.
N-Acetyl-L-glutamate 5-semialdehyde <=> N-Acetyl-L-glutamate 5-phosphate. N-Acetyl-L-glutamate 5-semialdehyde + Orthophosphate + NADP+ <=> N-Acetyl-L-glutamate 5-phosphate + NADPH + H+ (R03443, EC 1.2.1.38). Catalysed by N-acetyl-gamma-glutamyl-phosphate reductase: A3K91_0833.
L-Ornithine <=> Putrescine. L-Ornithine <=> Putrescine + CO2 (R00670, EC 4.1.1.17). Catalysed by ornithine decarboxylase: A3K91_0047.
L-Ornithine <=> L-Proline. L-Ornithine <=> L-Proline + Ammonia (R00671, EC 4.3.1.12). Catalysed by ornithine cyclodeaminase: A3K91_2015.
sn-Glycerol 3-phosphate <=> Glycerone phosphate. sn-Glycerol 3-phosphate + NAD+ <=> Glycerone phosphate + NADH + H+ (R00842, EC 1.1.1.94). Catalysed by glycerol-3-phosphate dehydrogenase (NAD(P)+): A3K91_1058.
sn-Glycerol 3-phosphate <=> Glycerone phosphate. sn-Glycerol 3-phosphate + NADP+ <=> Glycerone phosphate + NADPH + H+ (R00844, EC 1.1.1.94). Catalysed by glycerol-3-phosphate dehydrogenase (NAD(P)+): A3K91_1058.
sn-Glycerol 3-phosphate <=> 1-Acyl-sn-glycerol 3-phosphate. sn-Glycerol 3-phosphate + Acyl-CoA <=> 1-Acyl-sn-glycerol 3-phosphate + CoA (R00851, EC 2.3.1.15). Catalysed by glycerol-3-phosphate O-acyltransferase: A3K91_0174.
D-Ribulose 5-phosphate <=> D-Xylulose 5-phosphate (R01529, EC 5.1.3.1). Catalysed by ribulose-phosphate 3-epimerase: A3K91_2219.
2-Polyprenyl-6-methoxyphenol <=> 2-Polyprenyl-6-methoxy-1,4-benzoquinone. 2-Polyprenyl-6-methoxyphenol + Oxygen <=> 2-Polyprenyl-6-methoxy-1,4-benzoquinone + H2O (R08773, EC 1.14.13.-). Catalysed by 2-octaprenyl-6-methoxyphenol hydroxylase: A3K91_0694.
2-Polyprenyl-6-methoxy-1,4-benzoquinone <=> 2-Polyprenyl-3-methyl-6-methoxy-1,4-benzoquinone. 2-Polyprenyl-6-methoxy-1,4-benzoquinone + S-Adenosyl-L-methionine <=> 2-Polyprenyl-3-methyl-6-methoxy-1,4-benzoquinone + S-Adenosyl-L-homocysteine (R08774). Catalysed by demethylmenaquinone methyltransferase / 2-methoxy-6-polyprenyl-1,4-benzoquinol methylase: A3K91_1901.
2-Polyprenyl-3-methyl-6-methoxy-1,4-benzoquinone <=> 2-Polyprenyl-3-methyl-5-hydroxy-6-methoxy-1,4-benzoquinone. 2-Polyprenyl-3-methyl-6-methoxy-1,4-benzoquinone + Reduced acceptor + Oxygen <=> 2-Polyprenyl-3-methyl-5-hydroxy-6-methoxy-1,4-benzoquinone + Acceptor + H2O (R08775, EC 1.14.13.-). Catalysed by 3-demethoxyubiquinol 3-hydroxylase: A3K91_0822.
D-Fructose 1,6-bisphosphate <=> Glycerone phosphate + D-Glyceraldehyde 3-phosphate (R01068, EC 4.1.2.13). Catalysed by fructose-bisphosphate aldolase, class I: A3K91_0106; fructose-bisphosphate aldolase, class II: A3K91_1907.
D-Glyceraldehyde 3-phosphate <=> Glycerone phosphate (R01015, EC 5.3.1.1). Catalysed by triosephosphate isomerase (TIM): A3K91_0083.
D-Glyceraldehyde 3-phosphate <=> 3-Phospho-D-glyceroyl phosphate. D-Glyceraldehyde 3-phosphate + Orthophosphate + NAD+ <=> 3-Phospho-D-glyceroyl phosphate + NADH + H+ (R01061, EC 1.2.1.12). Catalysed by glyceraldehyde 3-phosphate dehydrogenase (phosphorylating): A3K91_0829, A3K91_2053.
D-Glyceraldehyde 3-phosphate + D-Fructose 6-phosphate <=> D-Erythrose 4-phosphate + D-Xylulose 5-phosphate. D-Fructose 6-phosphate + D-Glyceraldehyde 3-phosphate <=> D-Erythrose 4-phosphate + D-Xylulose 5-phosphate (R01067, EC 2.2.1.1). Catalysed by transketolase: A3K91_2067.
D-Glyceraldehyde 3-phosphate + Sedoheptulose 7-phosphate <=> D-Xylulose 5-phosphate + D-Ribose 5-phosphate. Sedoheptulose 7-phosphate + D-Glyceraldehyde 3-phosphate <=> D-Ribose 5-phosphate + D-Xylulose 5-phosphate (R01641, EC 2.2.1.1). Catalysed by transketolase: A3K91_2067.
D-Ribose 5-phosphate <=> 5-Phospho-alpha-D-ribose 1-diphosphate. ATP + D-Ribose 5-phosphate <=> AMP + 5-Phospho-alpha-D-ribose 1-diphosphate (R01049, EC 2.7.6.1). Catalysed by ribose-phosphate pyrophosphokinase: A3K91_0216.
D-Ribose 5-phosphate <=> D-Ribulose 5-phosphate (R01056, EC 5.3.1.6). Catalysed by ribose 5-phosphate isomerase A: A3K91_1470.
D-Glyceraldehyde 3-phosphate + Sedoheptulose 7-phosphate <=> D-Erythrose 4-phosphate + D-Fructose 6-phosphate. Sedoheptulose 7-phosphate + D-Glyceraldehyde 3-phosphate <=> D-Erythrose 4-phosphate + D-Fructose 6-phosphate (R08575, EC 2.2.1.2). Catalysed by transaldolase: A3K91_1174.
D-Fructose 6-phosphate <=> D-Fructose 1,6-bisphosphate. D-Fructose 1,6-bisphosphate + H2O <=> D-Fructose 6-phosphate + Orthophosphate (R00762, EC 3.1.3.11). Catalysed by fructose-1,6-bisphosphatase I: A3K91_0615.
2-Oxoadipate <=> Glutaryl-CoA. 2-Oxoadipate + CoA + NAD+ <=> Glutaryl-CoA + CO2 + NADH + H+ (R01933, EC 1.2.1.-). Catalysed by dihydrolipoyl dehydrogenase: A3K91_0133, A3K91_1848; 2-oxoglutarate dehydrogenase E2 component (dihydrolipoamide succinyltransferase): A3K91_0132.
Glutaryl-CoA <=> Crotonoyl-CoA. Glutaryl-CoA + Electron-transferring flavoprotein <=> Crotonoyl-CoA + Reduced electron-transferring flavoprotein + CO2 (R02488, EC 1.3.8.6). Catalysed by glutaryl-CoA dehydrogenase: A3K91_1752.
Indole <=> L-Tryptophan. L-Serine + Indole <=> L-Tryptophan + H2O (R00674, EC 4.2.1.20). Catalysed by tryptophan synthase alpha chain: A3K91_0551; tryptophan synthase beta chain: A3K91_0550.
L-Arginine <=> Urea + L-Ornithine. L-Arginine + H2O <=> L-Ornithine + Urea (R00551, EC 3.5.3.1). Catalysed by arginase: A3K91_2014.
Prephenate <=> 3-(4-Hydroxyphenyl)pyruvate. Prephenate + NAD+ <=> 3-(4-Hydroxyphenyl)pyruvate + CO2 + NADH + H+ (R01728, EC 1.3.1.12). Catalysed by cyclohexadieny/prephenate dehydrogenase / 3-phosphoshikimate 1-carboxyvinyltransferase: A3K91_1177.
Isocitrate <=> Oxalosuccinate. Isocitrate + NADP+ <=> Oxalosuccinate + NADPH + H+ (R01899, EC 1.1.1.42). Catalysed by isocitrate dehydrogenase: A3K91_0360, A3K91_0361.
Oxalosuccinate <=> 2-Oxoglutarate. Oxalosuccinate <=> 2-Oxoglutarate + CO2 (R00268, EC 1.1.1.42). Catalysed by isocitrate dehydrogenase: A3K91_0360, A3K91_0361.
(S)-Malate <=> Fumarate. (S)-Malate <=> Fumarate + H2O (R01082, EC 4.2.1.2). Catalysed by fumarate hydratase, class II: A3K91_2111.
D-Glucose 1-phosphate <=> alpha-D-Glucose 6-phosphate (R00959, EC 5.4.2.2). Catalysed by phosphomannomutase / phosphoglucomutase: A3K91_0671.
alpha-D-Glucose 6-phosphate <=> beta-D-Glucose 6-phosphate (R02739, EC 5.3.1.9). Catalysed by glucose-6-phosphate isomerase: A3K91_0146.
alpha-D-Glucose 6-phosphate <=> beta-D-Fructose 6-phosphate (R02740, EC 5.3.1.9). Catalysed by glucose-6-phosphate isomerase: A3K91_0146.
alpha-D-Glucose 6-phosphate <=> D-Fructose 6-phosphate (R13199, EC 5.3.1.9). Catalysed by glucose-6-phosphate isomerase: A3K91_0146.
D-Glucose 1-phosphate <=> D-Glucose 6-phosphate (R08639, EC 5.4.2.2). Catalysed by phosphomannomutase / phosphoglucomutase: A3K91_0671.
D-Glucose <=> D-Glucono-1,5-lactone. D-Glucose + Ubiquinone <=> D-Glucono-1,5-lactone + Ubiquinol (R06620, EC 1.1.5.2). Catalysed by quinoprotein glucose dehydrogenase: A3K91_1117.
D-Glucose 6-phosphate <=> D-Fructose 6-phosphate (R00771, EC 5.3.1.9). Catalysed by glucose-6-phosphate isomerase: A3K91_0146.
1D-myo-Inositol 3-phosphate <=> myo-Inositol. 1D-myo-Inositol 3-phosphate + H2O <=> myo-Inositol + Orthophosphate (R01187, EC 3.1.3.25). Catalysed by myo-inositol-1(or 4)-monophosphatase: A3K91_0284.
L-Homoserine <=> O-Succinyl-L-homoserine. Succinyl-CoA + L-Homoserine <=> CoA + O-Succinyl-L-homoserine (R01777, EC 2.3.1.46). Catalysed by homoserine O-acetyltransferase/O-succinyltransferase: A3K91_0472.
Succinate <=> Succinyl-CoA. ATP + Succinate + CoA <=> ADP + Orthophosphate + Succinyl-CoA (R00405, EC 6.2.1.5). Catalysed by succinyl-CoA synthetase alpha subunit: A3K91_0135; succinyl-CoA synthetase beta subunit: A3K91_0134.
Succinate <=> Fumarate. Quinone + Succinate <=> Hydroquinone + Fumarate (R02164, EC 1.3.5.1). Catalysed by succinate dehydrogenase flavoprotein subunit: A3K91_0129; succinate dehydrogenase iron-sulfur subunit: A3K91_0130; succinate dehydrogenase cytochrome b subunit: A3K91_0127; succinate dehydrogenase membrane anchor subunit: A3K91_0128.
L-Threonine <=> 2-Oxobutanoate. L-Threonine <=> 2-Oxobutanoate + Ammonia (R00996, EC 4.3.1.19). Catalysed by threonine dehydratase: A3K91_1475.
Fe-coproporphyrin III <=> Coproporphyrin III. Fe-coproporphyrin III + 2 H+ <=> Coproporphyrin III + Fe2+ (R11329, EC 4.99.1.9). Catalysed by protoporphyrin/coproporphyrin ferrochelatase: A3K91_0473.
Aminofructose 6-phosphate <=> Iminoerythrose 4-phosphate. Aminofructose 6-phosphate + D-Ribose 5-phosphate <=> Iminoerythrose 4-phosphate + Sedoheptulose 7-phosphate (R06590, EC 2.2.1.1). Catalysed by transketolase: A3K91_2067.
AMP <=> ADP. ATP + AMP <=> 2 ADP (R00127, EC 2.7.4.3). Catalysed by adenylate kinase: A3K91_1932.
IMP <=> 1-(5'-Phosphoribosyl)-5-formamido-4-imidazolecarboxamide. IMP + H2O <=> 1-(5'-Phosphoribosyl)-5-formamido-4-imidazolecarboxamide (R01127, EC 3.5.4.10). Catalysed by phosphoribosylaminoimidazolecarboxamide formyltransferase / IMP cyclohydrolase: A3K91_0862.
IMP <=> Xanthosine 5'-phosphate. IMP + NAD+ + H2O <=> Xanthosine 5'-phosphate + NADH + H+ (R01130, EC 1.1.1.205). Catalysed by IMP dehydrogenase: A3K91_1547.
Xanthosine 5'-phosphate <=> Xanthine. Xanthosine 5'-phosphate + Diphosphate <=> Xanthine + 5-Phospho-alpha-D-ribose 1-diphosphate (R02142, EC 2.4.2.8). Catalysed by hypoxanthine phosphoribosyltransferase: A3K91_1310.
Xanthosine 5'-phosphate <=> Xanthosine. Xanthosine 5'-phosphate + H2O <=> Xanthosine + Orthophosphate (R02719, EC 3.1.3.5). Catalysed by 5'-nucleotidase: A3K91_2506; 5'/3'-nucleotidase: A3K91_0751.
Xanthosine <=> Xanthine. Xanthosine + Orthophosphate <=> Xanthine + alpha-D-Ribose 1-phosphate (R02297, EC 2.4.2.1). Catalysed by purine/pyrimidine-nucleoside phosphorylase: A3K91_0077, A3K91_1734.
L-Asparagine <=> L-Aspartate. L-Asparagine + H2O <=> L-Aspartate + Ammonia (R00485, EC 3.5.1.1). Catalysed by L-asparaginase: A3K91_0938.
Sulfate <=> Adenylyl sulfate. ATP + Sulfate <=> Diphosphate + Adenylyl sulfate (R00529, EC 2.7.7.4). Catalysed by sulfate adenylyltransferase: A3K91_1386.
N-Acetylornithine <=> L-Ornithine. N-Acetylornithine + H2O <=> Acetate + L-Ornithine (R00669, EC 3.5.1.16). Catalysed by acetylornithine deacetylase: A3K91_1345, A3K91_2277.
Ethanol <=> Acetaldehyde. Ethanol + NADP+ <=> Acetaldehyde + NADPH + H+ (R00746, EC 1.1.1.2). Catalysed by alcohol/geraniol dehydrogenase (NADP+): A3K91_0774.
Ethanol <=> Acetaldehyde. Ethanol + NAD+ <=> Acetaldehyde + NADH + H+ (R00754, EC 1.1.1.1). Catalysed by S-(hydroxymethyl)glutathione dehydrogenase / alcohol dehydrogenase: A3K91_2162.
5-Phosphoribosylamine <=> 5-Phospho-alpha-D-ribose 1-diphosphate. 5-Phosphoribosylamine + Diphosphate + L-Glutamate <=> L-Glutamine + 5-Phospho-alpha-D-ribose 1-diphosphate + H2O (R01072, EC 2.4.2.14). Catalysed by amidophosphoribosyltransferase: A3K91_1065.
L-Leucine <=> 4-Methyl-2-oxopentanoate. L-Leucine + 2-Oxoglutarate <=> 4-Methyl-2-oxopentanoate + L-Glutamate (R01090, EC 2.6.1.42). Catalysed by branched-chain amino acid aminotransferase: A3K91_1140.
Butanoyl-CoA <=> Crotonoyl-CoA. Butanoyl-CoA + FAD <=> FADH2 + Crotonoyl-CoA (R01175, EC 1.3.8.7). Catalysed by acyl-CoA dehydrogenase: A3K91_1155, A3K91_1699.
(S)-3-Hydroxybutanoyl-CoA <=> Acetoacetyl-CoA. (S)-3-Hydroxybutanoyl-CoA + NAD+ <=> Acetoacetyl-CoA + NADH + H+ (R01975, EC 1.1.1.35). Catalysed by 3-hydroxyacyl-CoA dehydrogenase / enoyl-CoA hydratase / 3-hydroxybutyryl-CoA epimerase: A3K91_1697; 3-hydroxyacyl-CoA dehydrogenase / enoyl-CoA hydratase / 3-hydroxybutyryl-CoA epimerase / enoyl-CoA isomerase: A3K91_2472.
N-Acetylornithine <=> N-Acetyl-L-glutamate 5-semialdehyde. N-Acetylornithine + 2-Oxoglutarate <=> N-Acetyl-L-glutamate 5-semialdehyde + L-Glutamate (R02283, EC 2.6.1.11). Catalysed by acetylornithine/N-succinyldiaminopimelate aminotransferase: A3K91_1398.
Long-chain aldehyde <=> Long-chain acyl-CoA. Long-chain aldehyde + CoA + NADP+ <=> Long-chain acyl-CoA + NADPH + H+ (R02620, EC 1.2.1.-). Catalysed by fatty acyl-CoA reductase: A3K91_1039.
Long-chain alcohol <=> Wax ester. Long-chain acyl-CoA + Long-chain alcohol <=> CoA + Wax ester (R13459, EC 2.3.1.75). Catalysed by wax synthase / diacylglycerol O-acyltransferase: A3K91_0285.
(R,R)-Butane-2,3-diol <=> (R)-Acetoin. (R,R)-Butane-2,3-diol + NAD+ <=> (R)-Acetoin + NADH + H+ (R02946, EC 1.1.1.4). Catalysed by (R,R)-butanediol dehydrogenase / meso-butanediol dehydrogenase / diacetyl reductase: A3K91_1253.
(S)-3-Hydroxybutanoyl-CoA <=> Crotonoyl-CoA. (S)-3-Hydroxybutanoyl-CoA <=> Crotonoyl-CoA + H2O (R03026, EC 4.2.1.17). Catalysed by enoyl-CoA hydratase: A3K91_1285; 3-hydroxyacyl-CoA dehydrogenase / enoyl-CoA hydratase / 3-hydroxybutyryl-CoA epimerase: A3K91_1697; 3-hydroxyacyl-CoA dehydrogenase / enoyl-CoA hydratase / 3-hydroxybutyryl-CoA epimerase / enoyl-CoA isomerase: A3K91_2472.
(S)-2-Methylbutanoyl-CoA <=> 2-Methylbut-2-enoyl-CoA. (S)-2-Methylbutanoyl-CoA + Acceptor <=> 2-Methylbut-2-enoyl-CoA + Reduced acceptor (R03172, EC 1.3.8.7). Catalysed by acyl-CoA dehydrogenase: A3K91_1155, A3K91_1699.
(S,S)-Butane-2,3-diol <=> (S)-Acetoin. (S,S)-Butane-2,3-diol + NAD+ <=> (S)-Acetoin + NADH + H+ (R03707, EC 1.1.1.76). Catalysed by meso-butanediol dehydrogenase / (S,S)-butanediol dehydrogenase / diacetyl reductase: A3K91_2664.
5-Phosphoribosylamine <=> 5'-Phosphoribosylglycinamide. ATP + 5-Phosphoribosylamine + Glycine <=> ADP + Orthophosphate + 5'-Phosphoribosylglycinamide (R04144, EC 6.3.4.13). Catalysed by phosphoribosylamine---glycine ligase: A3K91_1395.
5'-Phosphoribosylglycinamide <=> 5'-Phosphoribosyl-N-formylglycinamide. 10-Formyltetrahydrofolate + 5'-Phosphoribosylglycinamide <=> Tetrahydrofolate + 5'-Phosphoribosyl-N-formylglycinamide (R04325, EC 2.1.2.2). Catalysed by phosphoribosylglycinamide formyltransferase 1: A3K91_2076.
5'-Phosphoribosyl-N-formylglycinamide <=> 2-(Formamido)-N1-(5'-phosphoribosyl)acetamidine. ATP + 5'-Phosphoribosyl-N-formylglycinamide + L-Glutamine + H2O <=> ADP + Orthophosphate + 2-(Formamido)-N1-(5'-phosphoribosyl)acetamidine + L-Glutamate (R04463, EC 6.3.5.3). Catalysed by phosphoribosylformylglycinamidine synthase: A3K91_0242.
2-(Formamido)-N1-(5'-phosphoribosyl)acetamidine <=> Aminoimidazole ribotide. ATP + 2-(Formamido)-N1-(5'-phosphoribosyl)acetamidine <=> ADP + Orthophosphate + Aminoimidazole ribotide (R04208, EC 6.3.3.1). Catalysed by phosphoribosylformylglycinamidine cyclo-ligase: A3K91_2075.
Aminoimidazole ribotide <=> 5-Carboxyamino-1-(5-phospho-D-ribosyl)imidazole. ATP + Aminoimidazole ribotide + HCO3- <=> ADP + Orthophosphate + 5-Carboxyamino-1-(5-phospho-D-ribosyl)imidazole (R07404, EC 6.3.4.18). Catalysed by 5-(carboxyamino)imidazole ribonucleotide synthase: A3K91_0348.
5-Carboxyamino-1-(5-phospho-D-ribosyl)imidazole <=> 1-(5-Phospho-D-ribosyl)-5-amino-4-imidazolecarboxylate (R07405, EC 5.4.99.18). Catalysed by 5-(carboxyamino)imidazole ribonucleotide mutase: A3K91_0349.
1-(5-Phospho-D-ribosyl)-5-amino-4-imidazolecarboxylate <=> 1-(5'-Phosphoribosyl)-5-amino-4-(N-succinocarboxamide)-imidazole. ATP + 1-(5-Phospho-D-ribosyl)-5-amino-4-imidazolecarboxylate + L-Aspartate <=> ADP + Orthophosphate + 1-(5'-Phosphoribosyl)-5-amino-4-(N-succinocarboxamide)-imidazole (R04591, EC 6.3.2.6). Catalysed by phosphoribosylaminoimidazole-succinocarboxamide synthase: A3K91_0192.
1-(5'-Phosphoribosyl)-5-amino-4-(N-succinocarboxamide)-imidazole <=> 1-(5'-Phosphoribosyl)-5-amino-4-imidazolecarboxamide. 1-(5'-Phosphoribosyl)-5-amino-4-(N-succinocarboxamide)-imidazole <=> Fumarate + 1-(5'-Phosphoribosyl)-5-amino-4-imidazolecarboxamide (R04559, EC 4.3.2.2). Catalysed by adenylosuccinate lyase: A3K91_1107.
1-(5'-Phosphoribosyl)-5-amino-4-imidazolecarboxamide <=> 1-(5'-Phosphoribosyl)-5-formamido-4-imidazolecarboxamide. 10-Formyltetrahydrofolate + 1-(5'-Phosphoribosyl)-5-amino-4-imidazolecarboxamide <=> Tetrahydrofolate + 1-(5'-Phosphoribosyl)-5-formamido-4-imidazolecarboxamide (R04560, EC 2.1.2.3). Catalysed by phosphoribosylaminoimidazolecarboxamide formyltransferase / IMP cyclohydrolase: A3K91_0862.
(2S,3S)-3-Hydroxy-2-methylbutanoyl-CoA <=> 2-Methylacetoacetyl-CoA. (2S,3S)-3-Hydroxy-2-methylbutanoyl-CoA + NAD+ <=> 2-Methylacetoacetyl-CoA + NADH + H+ (R04203, EC 1.1.1.35). Catalysed by 3-hydroxyacyl-CoA dehydrogenase / enoyl-CoA hydratase / 3-hydroxybutyryl-CoA epimerase: A3K91_1697; 3-hydroxyacyl-CoA dehydrogenase / enoyl-CoA hydratase / 3-hydroxybutyryl-CoA epimerase / enoyl-CoA isomerase: A3K91_2472.
(2S,3S)-3-Hydroxy-2-methylbutanoyl-CoA <=> 2-Methylbut-2-enoyl-CoA. (2S,3S)-3-Hydroxy-2-methylbutanoyl-CoA <=> 2-Methylbut-2-enoyl-CoA + H2O (R04204, EC 4.2.1.17). Catalysed by enoyl-CoA hydratase: A3K91_1285; 3-hydroxyacyl-CoA dehydrogenase / enoyl-CoA hydratase / 3-hydroxybutyryl-CoA epimerase: A3K91_1697; 3-hydroxyacyl-CoA dehydrogenase / enoyl-CoA hydratase / 3-hydroxybutyryl-CoA epimerase / enoyl-CoA isomerase: A3K91_2472.
2-Octaprenyl-6-methoxy-1,4-benzoquinone <=> 2-Octaprenyl-3-methyl-6-methoxy-1,4-benzoquinone. 2-Octaprenyl-6-methoxy-1,4-benzoquinone + S-Adenosyl-L-methionine <=> 2-Octaprenyl-3-methyl-6-methoxy-1,4-benzoquinone + S-Adenosyl-L-homocysteine (R04990). Catalysed by demethylmenaquinone methyltransferase / 2-methoxy-6-polyprenyl-1,4-benzoquinol methylase: A3K91_1901.
2-Octaprenyl-3-methyl-5-hydroxy-6-methoxy-1,4-benzoquinone <=> Ubiquinone-8. 2-Octaprenyl-3-methyl-5-hydroxy-6-methoxy-1,4-benzoquinone + S-Adenosyl-L-methionine <=> Ubiquinone-8 + S-Adenosyl-L-homocysteine (R05614, EC 2.1.1.64). Catalysed by 2-polyprenyl-6-hydroxyphenyl methylase / 3-demethylubiquinone-9 3-methyltransferase: A3K91_0158.
meso-2,3-Butanediol <=> (S)-Acetoin. meso-2,3-Butanediol + NAD+ <=> (S)-Acetoin + NADH + H+ (R10504, EC 1.1.1.-). Catalysed by (R,R)-butanediol dehydrogenase / meso-butanediol dehydrogenase / diacetyl reductase: A3K91_1253.
meso-2,3-Butanediol <=> (R)-Acetoin. meso-2,3-Butanediol + NAD+ <=> (R)-Acetoin + NADH + H+ (R10505, EC 1.1.1.-). Catalysed by meso-butanediol dehydrogenase / (S,S)-butanediol dehydrogenase / diacetyl reductase: A3K91_2664.
UDP-glucose <=> D-Glucose 1-phosphate. UTP + D-Glucose 1-phosphate <=> Diphosphate + UDP-glucose (R00289, EC 2.7.7.9). Catalysed by UTP--glucose-1-phosphate uridylyltransferase: A3K91_0145.
UDP-glucose <=> alpha,alpha'-Trehalose 6-phosphate. UDP-glucose + alpha-D-Glucose 6-phosphate <=> UDP + alpha,alpha'-Trehalose 6-phosphate (R02737, EC 2.4.1.15). Catalysed by trehalose 6-phosphate synthase: A3K91_1678.
alpha,alpha'-Trehalose 6-phosphate <=> alpha,alpha-Trehalose. alpha,alpha'-Trehalose 6-phosphate + H2O <=> alpha,alpha-Trehalose + Orthophosphate (R02778, EC 3.1.3.12). Catalysed by trehalose 6-phosphate phosphatase: A3K91_1677.
Enzyme N6-(dihydrolipoyl)lysine + NAD+ <=> Enzyme N6-(lipoyl)lysine + NADH + H+ (R07618, EC 1.8.1.4). Catalysed by dihydrolipoyl dehydrogenase: A3K91_0133, A3K91_1848.

[Modules complete in this genome]
Valine/isoleucine biosynthesis, pyruvate => valine / 2-oxobutanoate => isoleucine (M00019)
Shikimate pathway, phosphoenolpyruvate + erythrose-4P => chorismate (M00022)
Tryptophan biosynthesis, chorismate => tryptophan (M00023)
Phenylalanine biosynthesis, chorismate => phenylpyruvate => phenylalanine (M00024)
Histidine biosynthesis, PRPP => histidine (M00026)
Tyrosine biosynthesis, chorismate => arogenate => tyrosine (M00040)
Glyoxylate cycle (M00012)
Threonine biosynthesis, aspartate => homoserine => threonine (M00018)
Heme biosynthesis, plants and bacteria, glutamate => heme (M00121)
Leucine biosynthesis, 2-oxoisovalerate => 2-oxoisocaproate (M00432)
Siroheme biosynthesis, glutamyl-tRNA => siroheme (M00846)
